Peptidoglycan biosynthesis in Lactococcus lactis subsp. lactis (strain KF147)
Subsystem of Path2Models BMID000000141662, a genome-scale metabolic model of Lactococcus lactis subsp. lactis (strain KF147). It holds 16 reactions and 13 genes.
The model assigns no subsystems; reactions are grouped by the KEGG pathway of their KEGG reaction, so a group may be only a fragment of its pathway. Arrows are two-way because the pipeline did not curate directions.

1. UDP-N-acetylmuramoyl-L-alanyl-D-glutamyl-meso-2,6-diaminoheptanedioate:D-alanyl-D-alanine ligase(ADP-forming), EC 6.3.2.10, 6.3.2.15
   H(+) + UDP-N-acetylmuramoyl-L-alanyl-D-glutamyl-6-carboxy-L-lysyl-D-alanyl-D-alanine + ADP + phosphate ⇌ UDP-N-acetylmuramoyl-L-alanyl-D-gamma-glutamyl-meso-2,6-diaminoheptanedioate(4-) + ATP + D-alanyl-D-alanine  (intracellular)
   Genes: LLKF_0397

2. D-alanine:D-alanine ligase (ADP-forming), EC 6.3.2.4
   H(+) + D-alanyl-D-alanine + ADP + phosphate ⇌ 2 D-alanine zwitterion + ATP  (intracellular)
   Genes: LLKF_0396

3. UDP-N-acetylmuramoyl-L-alanyl-D-glutamyl-L-lysine:alanyl-D-alanine ligase (ADP-forming), EC 6.3.2.10
   H(+) + ADP + UDP-N-acetyl-alpha-D-muramoyl-L-alanyl-gamma-D-glutamyl-L-lysyl-D-alanyl-D-alanine + phosphate ⇌ ATP + D-alanyl-D-alanine + UDP-N-acetylmuramoyl-L-alanyl-D-gamma-glutamyl-L-lysine(3-)  (intracellular)
   Genes: LLKF_0397

4. UDP-N-acetylmuramoyl-L-alanyl-D-glutamate:L-lysine gamma-ligase (ADP-forming), EC 6.3.2.7
   H(+) + ADP + UDP-N-acetylmuramoyl-L-alanyl-D-gamma-glutamyl-L-lysine(3-) + phosphate ⇌ ATP + L-lysinium(1+) + UDP-N-acetylmuramoyl-L-alanyl-D-glutamate(4-)  (intracellular)
   Genes: LLKF_1979

5. UDP-N-acetylmuramoyl-L-alanyl-D-glutamate:(L)-meso-2,6-diaminoheptanedioate gamma-ligase (ADP-forming), EC 6.3.2.13
   H(+) + UDP-N-acetylmuramoyl-L-alanyl-D-gamma-glutamyl-meso-2,6-diaminoheptanedioate(4-) + ADP + phosphate ⇌ ATP + meso-2,6-diaminopimelic acid dizwitterion + UDP-N-acetylmuramoyl-L-alanyl-D-glutamate(4-)  (intracellular)
   Genes: LLKF_1133

6. UDP-N-acetylmuramoyl-L-alanine:D-glutamate ligase(ADP-forming), EC 6.3.2.9
   H(+) + ADP + phosphate + UDP-N-acetylmuramoyl-L-alanyl-D-glutamate(4-) ⇌ UDP-N-acetylmuramoyl-L-alaninate(3-) + ATP + D-glutamate  (intracellular)
   Genes: LLKF_1740

7. UDP-N-acetylmuramate:L-alanine ligase (ADP-forming), EC 6.3.2.8
   H(+) + UDP-N-acetylmuramoyl-L-alaninate(3-) + ADP + phosphate ⇌ ATP + L-alanine zwitterion + UDP-N-acetyl-alpha-D-muramate  (intracellular)
   Genes: LLKF_2226

8. UDP-N-acetylmuramate:NADP+ oxidoreductase, EC 1.1.1.158
   H(+) + NADH(2-) + UDP-N-acetyl-3-O-(1-carboxylatovinyl)-alpha-D-glucosamine ⇌ UDP-N-acetyl-alpha-D-muramate + NAD(+)  (intracellular)
   Genes: LLKF_1188

9. UDP-N-acetylmuramate:NADP+ oxidoreductase, EC 1.1.1.158
   H(+) + UDP-N-acetyl-3-O-(1-carboxylatovinyl)-alpha-D-glucosamine + NADPH ⇌ NADP(+) + UDP-N-acetyl-alpha-D-muramate  (intracellular)
   Genes: LLKF_1188

10. undecaprenyl-diphosphate phosphohydrolase, EC 3.6.1.27
   H2O + Undecaprenyl diphosphate ⇌ H(+) + ditrans,octacis-undecaprenyl phosphate + phosphate  (intracellular)
   Genes: LLKF_2437

11. UDPMurAc(oyl-L-Ala-D-gamma-Glu-L-Lys-D-Ala-D-Ala):undecaprenyl-phosphate phospho-N-acetylmuramoyl-pentapeptide-transferase, EC 2.7.8.13
   undecaprenyldiphosphonato-N-acetylmuramoyl-L-alanyl-D-gamma-glutamyl-L-lysyl-D-alanyl-D-alanine + UMP(2-) ⇌ UDP-N-acetyl-alpha-D-muramoyl-L-alanyl-gamma-D-glutamyl-L-lysyl-D-alanyl-D-alanine + ditrans,octacis-undecaprenyl phosphate  (intracellular)
   Genes: LLKF_0888

12. UDP-N-acetylmuramoyl-L-alanyl-gamma-D-glutamyl-meso-2,6-diaminopimeloyl-D-alanyl-D-alanine:undecaprenyl-phosphate phospho-N-acetylmuramoyl-pentapeptide-transferase, EC 2.7.8.13
   UDP-N-acetylmuramoyl-L-alanyl-D-glutamyl-6-carboxy-L-lysyl-D-alanyl-D-alanine + ditrans,octacis-undecaprenyl phosphate ⇌ N-acetylmuramoyl-L-alanyl-D-glutamyl-meso-2,6-diaminopimelyl-D-alanyl-D-alanine-diphosphoundecaprenol + UMP(2-)  (intracellular)
   Genes: LLKF_0888

13. UDP-N-acetyl-D-glucosamine:undecaprenyl-diphospho-N-acetylmuramoyl-L-alanyl-gamma-D-glutamyl-meso-2,6-diaminopimeloyl-D-alanyl-D-alanine 4-beta-N-acetylglucosaminlytransferase, EC 2.4.1.227
   H(+) + N-acetylmuramoyl-L-alanyl-D-glutamyl-meso-2,6-diaminopimelyl-D-alanyl-D-alanine-diphosphoundecaprenyl-N-acetylglucosamine + UDP ⇌ N-acetylmuramoyl-L-alanyl-D-glutamyl-meso-2,6-diaminopimelyl-D-alanyl-D-alanine-diphosphoundecaprenol + UDP-N-acetyl-alpha-D-glucosamine(2-)  (intracellular)
   Genes: LLKF_1739

14. Phosphoenolpyruvate:UDP-N-acetyl-D-glucosamine 1-carboxyvinyl-transferase, EC 2.5.1.7
   UDP-N-acetyl-alpha-D-glucosamine(2-) + phosphoenolpyruvate ⇌ UDP-N-acetyl-3-O-(1-carboxylatovinyl)-alpha-D-glucosamine + phosphate  (intracellular)
   Genes: LLKF_0363 or LLKF_0527

15. UDP-N-acetyl-D-glucosamine:N-acetyl-alpha-D-muramyl(oyl-L-Ala-gamma-D-Glu-L-Lys-D-Ala-D-Ala)-diphosphoundecaprenol 4-beta-N-acetylglucosaminlytransferase, EC 2.4.1.227
   H(+) + undecaprenyldiphosphonato-N-acetyl-(N-acetylglucosaminyl)muramoyl-L-alanyl-gamma-D-glutamyl-L-lysyl-D-alanyl-D-alanine + UDP ⇌ undecaprenyldiphosphonato-N-acetylmuramoyl-L-alanyl-D-gamma-glutamyl-L-lysyl-D-alanyl-D-alanine + UDP-N-acetyl-alpha-D-glucosamine(2-)  (intracellular)
   Genes: LLKF_1739

16. L-alanyl-tRNA:undecaprenyl-diphospho-N-acetylmuramoyl-(N-acetylglucosamine)-L-alanyl-gamma-D-glutamyl-L-lysyl-D-alanyl-D-alanine N6-alanyltransferase, EC 2.3.2.10
   undecaprenyldiphosphonato-N-acetyl-(N-acetylglucosaminyl)muramoyl-L-alanyl-gamma-D-glutamyl-L-lysyl-D-alanyl-D-alanine + Ala-tRNA(Ala) ⇌ Undecaprenyl-diphospho-N-acetylmuramoyl-(N-acetylglucosamine)-L-alanyl-gamma-D-glutamyl-L-lysyl-(L-alanyl)-D-alanyl-D-alanine + tRNA(Ala)  (intracellular)
   Genes: LLKF_2319

Genes: LLKF_0397, LLKF_1133, LLKF_2226, LLKF_1740, LLKF_0396, LLKF_0363, LLKF_0527, LLKF_1188, LLKF_2437, LLKF_1739, LLKF_0888, LLKF_1979, LLKF_2319